One subsystem of AGORA2 Bacillus subtilis str 168, a genome-scale metabolic model of Bacillus subtilis str 168, version 2.01: 23 reactions and 23 genes.

reaction | equation | compartment | EC | gene rule | PMID
Deoxyribokinase | ATP + 2-deoxy-D-ribose → 2-deoxy-D-ribose 5-phosphate(2-) + ADP + H+ | cytosol | 2.7.1.15 | g.423.peg.3178 | -
2-Deoxy-D-ribose-5-phosphate acetaldehyde-lyase | 2-deoxy-D-ribose 5-phosphate(2-) ⇌ Acetaldehyde + Glyceraldehyde 3-phosphate | cytosol | 4.1.2.4 | g.423.peg.3306 | -
2-dehydro-3-deoxy-D-gluconate-6-phosphate | 2-Dehydro-3-deoxy-D-gluconate 6-phosphate ⇌ Glyceraldehyde 3-phosphate + Pyruvate | cytosol | 4.1.2.14 | 224308.113.2284_1.peg | -
Transaldolase | Glyceraldehyde 3-phosphate + Sedoheptulose 7-phosphate ⇌ D-Erythrose 4-phosphate + D-Fructose 6-phosphate | cytosol | 2.2.1.2 | 224308.113.3820_41.peg | -
Sedoheptulose 1,7-bisphosphate D-glyceraldehyde-3-phosphate-lyase | Sedoheptulose 1,7-bisphosphate ⇌ Dihydroxyacetone phosphate + D-Erythrose 4-phosphate | cytosol | 4.1.2.13 | g.423.peg.3018 | -
Transketolase | D-Erythrose 4-phosphate + D-xylulose 5-phosphate(2-) ⇌ D-Fructose 6-phosphate + Glyceraldehyde 3-phosphate | cytosol | 2.2.1.1 | 224308.113.1848_42.peg | -
Transketolase | alpha-D-Ribose 5-phosphate + D-xylulose 5-phosphate(2-) ⇌ Glyceraldehyde 3-phosphate + Sedoheptulose 7-phosphate | cytosol | 2.2.1.1 | 224308.113.1848_42.peg | -
ATPSedoheptulose 7-phosphate 1-phosphotransferase | ATP + Sedoheptulose 7-phosphate → ADP + H+ + Sedoheptulose 1,7-bisphosphate | cytosol | 2.7.1.11 | g.423.peg.2681 or g.423.peg.303 | -
2-Deoxy-D-Ribose 1-Phosphate 1, 5-Phosphomutase Ec:5.4.2.7 | 2-Deoxy-D-ribose 1-phosphate ⇌ 2-deoxy-D-ribose 5-phosphate(2-) | cytosol | 5.4.2.7 | g.423.peg.1175 or g.423.peg.1297 | -
D-Glucono-1,5-lactone lactonohydrolase | Gluconolactone + H2O ⇌ D-gluconate + H+ | cytosol | 3.1.1.17 | 224308.1.peg.3326 | -
gluconokinase | ATP + D-gluconate → 6-Phospho-D-gluconate + ADP + H+ | cytosol | 2.7.1.12 | g.423.peg.3195 or g.423.peg.3195 | -
Phosphogluconate Dehydrogenase | 6-Phospho-D-gluconate + NADP+ → CO2 + NADPH + D-ribulose 5-phosphate(2-) | cytosol | 1.1.1.351, 1.1.1.44 | 224308.113.2466_18.peg or 224308.113.2655_18.peg | -
Ribulose 5-Phosphate 3-Epimerase | D-ribulose 5-phosphate(2-) ⇌ D-xylulose 5-phosphate(2-) | cytosol | 5.1.3.1 | g.423.peg.544 or g.423.peg.3271 | -
Ribose-5-Phosphate Isomerase | alpha-D-Ribose 5-phosphate ⇌ D-ribulose 5-phosphate(2-) | cytosol | 5.3.1.6 | - | -
beta-D-Glucose-6-phosphateNADP+ 1-oxoreductase | beta-D-glucose 6-phosphate + NADP+ ⇌ 6-phospho-D-glucono-1,5-lactone + H+ + NADPH | cytosol | 1.1.1.49 | 224308.113.2465_46.peg | -
6-Phosphogluconolactonase | 6-phospho-D-glucono-1,5-lactone + H2O → 6-Phospho-D-gluconate + H+ | cytosol | 3.1.1.31 | 224308.113.1345_32.peg | -
glucose 6-phosphate dehydrogenase | D-Glucose 6-phosphate + NADP+ → 6-phospho-D-glucono-1,5-lactone + H+ + NADPH | cytosol | - | 224308.113.2465_46.peg | -
Phosphopentomutase | alpha-D-Ribose 1-phosphate ⇌ alpha-D-Ribose 5-phosphate | cytosol | 5.4.2.-, 5.4.2.2, 5.4.2.7 | g.423.peg.1175 or g.423.peg.2554 or g.423.peg.1297 | -
Phosphoribosylpyrophosphate Synthetase | ATP + alpha-D-Ribose 5-phosphate ⇌ AMP + H+ + 5-Phospho-alpha-D-ribose 1-diphosphate | cytosol | 2.7.6.1 | g.423.peg.3365 | -
Ribokinase | ATP + D-ribose → ADP + H+ + alpha-D-Ribose 5-phosphate | cytosol | 2.7.1.15 | g.423.peg.3178 | -
D-Ribulokinase | ATP + D-ribulose → ADP + H+ + D-ribulose 5-phosphate(2-) | cytosol | 2.7.1.47 | g.423.peg.2496 or g.423.peg.3948 | -
L-ribulokinase (L-ribulose) | ATP + L-Ribulose → ADP + H+ + L-Ribulose 5-phosphate | cytosol | 2.7.1.16 | g.423.peg.2496 | -
Xylulokinase | ATP + D-xylulose → ADP + H+ + D-xylulose 5-phosphate(2-) | cytosol | 2.7.1.17 | g.423.peg.427 | -

Genes: g.423.peg.3178, g.423.peg.3306, 224308.113.2284_1.peg, g.423.peg.3018, 224308.1.peg.3326, 224308.113.2465_46.peg, 224308.113.2466_18.peg, 224308.113.2655_18.peg, g.423.peg.3195, g.423.peg.2681, g.423.peg.303, 224308.113.1345_32.peg, g.423.peg.1175, g.423.peg.2554, g.423.peg.1297, g.423.peg.3365, g.423.peg.2496, g.423.peg.3948, g.423.peg.544, g.423.peg.3271, 224308.113.3820_41.peg, 224308.113.1848_42.peg, g.423.peg.427

Subsystem: Pentose phosphate pathway